# Cardiolipin Biosynthesis CL(i-15:0/18:2(9Z,11Z)/i-19:0/21:0) (SMP0242436, PW244188)

Organism: Homo sapiens
Category: Metabolite Pathway / Metabolic

## Reactions among these elements
1. Dihydroxyacetone phosphate + NADH => Glycerol 3-phosphate + NAD; catalysed by Glycerol-3-phosphate dehydrogenase [NAD(+)], cytoplasmic (GPD1)
2. Isopentadecanoyl-CoA + Glycerol 3-phosphate => Coenzyme A + LysoPA(i-15:0/0:0); catalysed by Glycerol-3-phosphate acyltransferase

## Proteins
Glycerol-3-phosphate dehydrogenase [NAD(+)], cytoplasmic (GPD1, P21695); 1-Acyl-sn-glycerol-3-phosphate acyltransferase epsilon (AGPAT5, Q9NUQ2); Phosphatidate cytidylyltransferase 2 (CDS2, O95674); CDP-diacylglycerol--glycerol-3-phosphate 3-phosphatidyltransferase, mitochondrial (PGS1, Q32NB8); Phosphatidylglycerophosphatase and protein-tyrosine phosphatase 1 (PTPMT1, Q8WUK0); Cardiolipin synthase (CRLS1, Q9UJA2); Glycerol-3-phosphate acyltransferase

## Genes in the diagram
GPAM

## Metabolites
(9Z,11Z)-Octadecadienoyl-CoA; CDP-DG(i-15:0/18:2(9Z,11Z)); Coenzyme A; Cytidine monophosphate; Cytidine triphosphate; Dihydroxyacetone phosphate; Glycerol 3-phosphate; Hydrogen Ion; Isopentadecanoyl-CoA; LysoPA(i-15:0/0:0); NAD; NADH; PG(16:0/16:0); Phosphate; Pyrophosphate; Water

## Summary
Cardiolipin (CL) is an important component of the inner mitochondrial membrane where it constitutes about 20% of the total lipid composition. It is essential for the optimal function of numerous enzymes that are involved in mitochondrial energy metabolism (Wikipedia). Cardiolipin biosynthesis occurs mainly in the mitochondria, but there also exists an alternative synthesis route for CDP-diacylglycerol that takes place in the endoplasmic reticulum. This second route may supplement this pathway. All membrane-localized enzymes are coloured dark green in the image. First, dihydroxyacetone phosphate (or glycerone phosphate) from glycolysis is used by the cytosolic enzyme glycerol-3-phosphate dehydrogenase [NAD(+)] to synthesize sn-glycerol 3-phosphate. Second, the mitochondrial outer membrane enzyme glycerol-3-phosphate acyltransferase esterifies an acyl-group to the sn-1 position of sn-glycerol 3-phosphate to form 1-acyl-sn-glycerol 3-phosphate (lysophosphatidic acid or LPA). Third, the enzyme 1-acyl-sn-glycerol-3-phosphate acyltransferase converts LPA into phosphatidic acid (PA or 1,2-diacyl-sn-glycerol 3-phosphate) by esterifying an acyl-group to the sn-2 position of the glycerol backbone. PA is then transferred to the inner mitochondrial membrane to continue cardiolipin synthesis. Fourth, magnesium-dependent phosphatidate cytidylyltransferase catalyzes the conversion of PA into CDP-diacylglycerol. Fifth, CDP-diacylglycerol--glycerol-3-phosphate 3-phosphatidyltransferase synthesizes phosphatidylglycerophosphate (PGP). Sixth, phosphatidylglycerophosphatase and protein-tyrosine phosphatase dephosphorylates PGP to form phosphatidylglycerol (PG). Last, cardiolipin synthase catalyzes the synthesis of cardiolipin by transferring a phosphatidyl group from a second CDP-diacylglycerol to PG. It requires a divalent metal cation cofactor.

## References
PMID 16678169, PMID 21173190, PMID 22409430, PMID 18238778, PMID 16460752, PMID 24549054, PMID 7772607, PMID 14702039, PMID 17974005